One subsystem of blankName (saracardoso/Metabolic_Models), a genome-scale metabolic model of Homo sapiens: 4034 reactions and 586 genes (part 8 of 21).

1151. MAR06327
   citrulline [mitochondria] + H+ [inner mitochondria] → citrulline [cytosol] + H+ [mitochondria]
   Genes: SLC25A15 or SLC25A2
   Evidence: PMID 14598172, 8132483 Closed in the default model.

1152. Citrulline Mitochondrial Transport via Proton Antiport, EC 3.2.1.14
   citrulline [mitochondria] → citrulline [cytosol]
   Genes: SLC25A15 or SLC25A2
   Evidence: PMID 14598172 Closed in the default model.

1153. MAR05854
   Na+ [extracellular] + ornithine [cytosol] + tryptophan [extracellular] → Na+ [cytosol] + ornithine [extracellular] + tryptophan [cytosol]
   Genes: SLC7A6
   Evidence: PMID 14770309, 14770310

1154. MAR05939
   glycine [cytosol] + ornithine [extracellular] → glycine [extracellular] + ornithine [cytosol]
   Genes: SLC7A9 and SLC7A6 and SLC3A1
   Evidence: PMID 14770309, 14770310

1155. MAR05859
   Na+ [extracellular] + ornithine [cytosol] + phenylalanine [extracellular] → Na+ [cytosol] + ornithine [extracellular] + phenylalanine [cytosol]
   Genes: SLC7A6
   Evidence: PMID 14770309, 14770310

1156. MAR05940
   alanine [cytosol] + ornithine [extracellular] → alanine [extracellular] + ornithine [cytosol]
   Genes: SLC7A9 and SLC7A6 and SLC3A1
   Evidence: PMID 14770309, 14770310

1157. MAR05864
   Na+ [extracellular] + ornithine [cytosol] + tyrosine [extracellular] → Na+ [cytosol] + ornithine [extracellular] + tyrosine [cytosol]
   Genes: SLC7A6
   Evidence: PMID 14770309, 14770310

1158. MAR05941
   glutamine [cytosol] + ornithine [extracellular] → glutamine [extracellular] + ornithine [cytosol]
   Genes: SLC7A9 and SLC7A6 and SLC3A1
   Evidence: PMID 14770309, 14770310

1159. MAR05874
   leucine [extracellular] + Na+ [extracellular] + ornithine [cytosol] → leucine [cytosol] + Na+ [cytosol] + ornithine [extracellular]
   Genes: SLC7A6
   Evidence: PMID 14770309, 14770310

1160. MAR05700
   leucine [cytosol] + Na+ [extracellular] + tyrosine [extracellular] → leucine [extracellular] + Na+ [cytosol] + tyrosine [cytosol]
   Genes: SLC7A6
   Evidence: PMID 14770309, 14770310

1161. MAR09595
   chloride [extracellular] + leucine [extracellular] + 2 Na+ [extracellular] → chloride [cytosol] + leucine [cytosol] + 2 Na+ [cytosol]
   Genes: SLC6A9 or SLC6A14 Closed in the default model.

1162. MAR05746
   leucine [cytosol] + Na+ [extracellular] + proline [extracellular] → leucine [extracellular] + Na+ [cytosol] + proline [cytosol]
   Genes: SLC7A6
   Evidence: PMID 14770309, 14770310

1163. Leucine Transport by B0At3
   chloride [extracellular] + leucine [extracellular] + Na+ [extracellular] → chloride [cytosol] + leucine [cytosol] + Na+ [cytosol]
   Genes: CLTRN and SLC6A18 Closed in the default model.

1164. MAR05776
   leucine [cytosol] + Na+ [extracellular] + valine [extracellular] → leucine [extracellular] + Na+ [cytosol] + valine [cytosol]
   Genes: SLC7A6
   Evidence: PMID 14770309, 14770310

1165. Transport of 3-O-Methyldopa
   leucine [cytosol] + 3-O-methyldopa [extracellular] ⇌ 3-O-methyldopa [cytosol] + leucine [extracellular]
   Evidence: PMID 2095572

1166. Transport of 3-Methoxy-Tyrosine into Mitochondrial
   3-O-methyldopa [cytosol] → 3-O-methyldopa [mitochondria] Closed in the default model.

1167. MAR05658
   methionine [extracellular] + Na+ [extracellular] + valine [cytosol] → methionine [cytosol] + Na+ [cytosol] + valine [extracellular]
   Genes: SLC7A6 or SLC7A5
   Evidence: PMID 14770309, 14770310 Closed in the default model.

1168. MAR05635
   methionine [cytosol] + Na+ [extracellular] + serine [extracellular] → methionine [extracellular] + Na+ [cytosol] + serine [cytosol]
   Genes: SLC7A6 or SLC7A5
   Evidence: PMID 14770309, 14770310 Closed in the default model.

1169. MAR05656
   methionine [extracellular] + Na+ [extracellular] + proline [cytosol] → methionine [cytosol] + Na+ [cytosol] + proline [extracellular]
   Genes: SLC7A6 or SLC7A5
   Evidence: PMID 14770309, 14770310 Closed in the default model.

1170. MAR05666
   methionine [cytosol] + Na+ [extracellular] + tryptophan [extracellular] → methionine [extracellular] + Na+ [cytosol] + tryptophan [cytosol]
   Genes: SLC7A6 or SLC7A5
   Evidence: PMID 14770309, 14770310 Closed in the default model.

1171. MAR05659
   methionine [extracellular] + Na+ [extracellular] + threonine [cytosol] → methionine [cytosol] + Na+ [cytosol] + threonine [extracellular]
   Genes: SLC7A6 or SLC7A5
   Evidence: PMID 14770309, 14770310 Closed in the default model.

1172. MAR05681
   methionine [cytosol] + Na+ [extracellular] + phenylalanine [extracellular] → methionine [extracellular] + Na+ [cytosol] + phenylalanine [cytosol]
   Genes: SLC7A6
   Evidence: PMID 14770309, 14770310

1173. MAR09597
   chloride [extracellular] + methionine [extracellular] + 2 Na+ [extracellular] → chloride [cytosol] + methionine [cytosol] + 2 Na+ [cytosol]
   Genes: SLC6A9 or SLC6A14 Closed in the default model.

1174. MAR05696
   methionine [cytosol] + Na+ [extracellular] + tyrosine [extracellular] → methionine [extracellular] + Na+ [cytosol] + tyrosine [cytosol]
   Genes: SLC7A6
   Evidence: PMID 14770309, 14770310

1175. Transport of Methionine by Y+Lat1 Or Y+Lat2 with Symporter of H
   arginine [cytosol] + H+ [extracellular] + methionine [extracellular] → arginine [extracellular] + H+ [cytosol] + methionine [cytosol]
   Genes: (SLC7A6 and SLC3A2) or (SLC7A7 and SLC3A2)
   Evidence: PMID 11546643, 18195088

1176. MAR05741
   methionine [cytosol] + Na+ [extracellular] + proline [extracellular] → methionine [extracellular] + Na+ [cytosol] + proline [cytosol]
   Genes: SLC7A6
   Evidence: PMID 14770309, 14770310

1177. Methionine Transport by B0At3
   chloride [extracellular] + methionine [extracellular] + Na+ [extracellular] → chloride [cytosol] + methionine [cytosol] + Na+ [cytosol]
   Genes: CLTRN and SLC6A18 Closed in the default model.

1178. MAR05771
   methionine [cytosol] + Na+ [extracellular] + valine [extracellular] → methionine [extracellular] + Na+ [cytosol] + valine [cytosol]
   Genes: SLC7A6
   Evidence: PMID 14770309, 14770310

1179. MAR05673
   Na+ [extracellular] + tryptophan [extracellular] + valine [cytosol] → Na+ [cytosol] + tryptophan [cytosol] + valine [extracellular]
   Genes: SLC7A6 or SLC7A5
   Evidence: PMID 14770309, 14770310 Closed in the default model.

1180. MAR05080
   tryptophan [cytosol] → tryptophan [extracellular]
   Genes: (SLC7A8 and SLC3A2) or SLC7A2 or SLC7A5 or SLC16A10 or SLC36A1 or SLC7A1 or SLC43A1 or SLC7A7 or SLC7A3 or SLC43A2
   Evidence: PMID 12930836, 16288981, 911815, 10049700, 10574970, 11389679, 11557028, 11564694, 12824232, 14574404 Closed in the default model.

1181. MAR05317
   Na+ [extracellular] + tryptophan [extracellular] → Na+ [cytosol] + tryptophan [cytosol]
   Genes: SLC6A19 or SLC6A14 Closed in the default model.

1182. MAR05524
   tryptophan [cytosol] + tyrosine [extracellular] → tryptophan [extracellular] + tyrosine [cytosol]
   Genes: SLC7A5
   Evidence: PMID 14770309, 14770310 Closed in the default model.

1183. MAR05523
   phenylalanine [cytosol] + tryptophan [extracellular] → phenylalanine [extracellular] + tryptophan [cytosol]
   Genes: SLC7A5
   Evidence: PMID 14770309, 14770310 Closed in the default model.

1184. MAR05680
   Na+ [extracellular] + phenylalanine [extracellular] + serine [cytosol] → Na+ [cytosol] + phenylalanine [cytosol] + serine [extracellular]
   Genes: SLC7A6
   Evidence: PMID 14770309, 14770310

1185. MAR05533
   phenylalanine [cytosol] + tyrosine [extracellular] → phenylalanine [extracellular] + tyrosine [cytosol]
   Genes: SLC7A5 or ABCA1
   Evidence: PMID 14770309, 14770310 Closed in the default model.

1186. MAR05682
   Na+ [extracellular] + phenylalanine [extracellular] + tryptophan [cytosol] → Na+ [cytosol] + phenylalanine [cytosol] + tryptophan [extracellular]
   Genes: SLC7A6
   Evidence: PMID 14770309, 14770310

1187. MAR05536
   phenylalanine [cytosol] + proline [extracellular] → phenylalanine [extracellular] + proline [cytosol]
   Genes: SLC7A5 or ABCA1
   Evidence: PMID 14770309, 14770310 Closed in the default model.

1188. MAR05683
   Na+ [extracellular] + phenylalanine [extracellular] + tyrosine [cytosol] → Na+ [cytosol] + phenylalanine [cytosol] + tyrosine [extracellular]
   Genes: SLC7A6
   Evidence: PMID 14770309, 14770310

1189. MAR05538
   phenylalanine [cytosol] + valine [extracellular] → phenylalanine [extracellular] + valine [cytosol]
   Genes: SLC7A5 or ABCA1
   Evidence: PMID 14770309, 14770310 Closed in the default model.

1190. MAR05686
   Na+ [extracellular] + phenylalanine [extracellular] + proline [cytosol] → Na+ [cytosol] + phenylalanine [cytosol] + proline [extracellular]
   Genes: SLC7A6
   Evidence: PMID 14770309, 14770310

1191. MAR05539
   phenylalanine [cytosol] + threonine [extracellular] → phenylalanine [extracellular] + threonine [cytosol]
   Genes: SLC7A5 or ABCA1
   Evidence: PMID 14770309, 14770310 Closed in the default model.

1192. MAR05688
   Na+ [extracellular] + phenylalanine [extracellular] + valine [cytosol] → Na+ [cytosol] + phenylalanine [cytosol] + valine [extracellular]
   Genes: SLC7A6
   Evidence: PMID 14770309, 14770310

1193. MAR05637
   Na+ [extracellular] + phenylalanine [cytosol] + serine [extracellular] → Na+ [cytosol] + phenylalanine [extracellular] + serine [cytosol]
   Genes: SLC7A6 or SLC7A5
   Evidence: PMID 14770309, 14770310 Closed in the default model.

1194. MAR05689
   Na+ [extracellular] + phenylalanine [extracellular] + threonine [cytosol] → Na+ [cytosol] + phenylalanine [cytosol] + threonine [extracellular]
   Genes: SLC7A6
   Evidence: PMID 14770309, 14770310

1195. MAR05667
   Na+ [extracellular] + phenylalanine [cytosol] + tryptophan [extracellular] → Na+ [cytosol] + phenylalanine [extracellular] + tryptophan [cytosol]
   Genes: SLC7A6 or SLC7A5
   Evidence: PMID 14770309, 14770310 Closed in the default model.

1196. Transport of L-Phenylalanine by Atb0 Transporter
   chloride [extracellular] + 2 Na+ [extracellular] + phenylalanine [extracellular] → chloride [cytosol] + 2 Na+ [cytosol] + phenylalanine [cytosol]
   Genes: SLC6A14
   Evidence: PMID 18195088 Closed in the default model.

1197. MAR05698
   Na+ [extracellular] + phenylalanine [cytosol] + tyrosine [extracellular] → Na+ [cytosol] + phenylalanine [extracellular] + tyrosine [cytosol]
   Genes: SLC7A6
   Evidence: PMID 14770309, 14770310

1198. Transport of Phenylalanine by Y+Lat1 Or Y+Lat2 with Symport of H
   arginine [cytosol] + H+ [extracellular] + phenylalanine [extracellular] → arginine [extracellular] + H+ [cytosol] + phenylalanine [cytosol]
   Genes: (SLC7A6 and SLC3A2) or (SLC7A7 and SLC3A2)
   Evidence: PMID 11546643, 18195088

1199. MAR05743
   Na+ [extracellular] + phenylalanine [cytosol] + proline [extracellular] → Na+ [cytosol] + phenylalanine [extracellular] + proline [cytosol]
   Genes: SLC7A6
   Evidence: PMID 14770309, 14770310

1200. Phenylalanine Transport by B0At3
   chloride [extracellular] + Na+ [extracellular] + phenylalanine [extracellular] → chloride [cytosol] + Na+ [cytosol] + phenylalanine [cytosol]
   Genes: CLTRN and SLC6A18 Closed in the default model.

1201. MAR05773
   Na+ [extracellular] + phenylalanine [cytosol] + valine [extracellular] → Na+ [cytosol] + phenylalanine [extracellular] + valine [cytosol]
   Genes: SLC7A6
   Evidence: PMID 14770309, 14770310

1202. MAR05703
   Na+ [extracellular] + tyrosine [extracellular] + valine [cytosol] → Na+ [cytosol] + tyrosine [cytosol] + valine [extracellular]
   Genes: SLC7A6
   Evidence: PMID 14770309, 14770310

1203. MAR05074
   tyrosine [cytosol] → tyrosine [extracellular]
   Genes: (SLC7A8 and SLC3A2) or SLC7A2 or SLC7A5 or SLC16A10 or SLC36A1 or SLC7A1 or SLC43A1 or SLC7A7 or SLC7A3 or SLC43A2
   Evidence: PMID 12930836, 16288981, 911815, 10049700, 10574970, 11389679, 11557028, 11564694, 12824232, 14574404 Closed in the default model.

1204. MAR05318
   Na+ [extracellular] + tyrosine [extracellular] → Na+ [cytosol] + tyrosine [cytosol]
   Genes: SLC6A19 or SLC6A14 Closed in the default model.

1205. MAR05546
   tyrosine [cytosol] + valine [extracellular] → tyrosine [extracellular] + valine [cytosol]
   Genes: SLC7A5
   Evidence: PMID 14770309, 14770310 Closed in the default model.

1206. MAR05544
   proline [cytosol] + tyrosine [extracellular] → proline [extracellular] + tyrosine [cytosol]
   Genes: SLC7A5
   Evidence: PMID 14770309, 14770310 Closed in the default model.

1207. MAR05322
   Na+ [extracellular] + proline [extracellular] → Na+ [cytosol] + proline [cytosol]
   Genes: SLC6A7 or SLC6A15 or SLC38A1 or SLC38A2 or SLC38A4 or SLC6A20
   Evidence: PMID 12845534, 10823827, 11452978, 15632147 Closed in the default model.

1208. MAR05087
   proline [cytosol] → proline [extracellular]
   Genes: SLC7A2 or SLC7A8 or SLC7A5 or SLC36A1 or SLC7A1 or SLC43A1 or SLC7A7 or SLC7A3 or SLC43A2
   Evidence: PMID 12930836, 16288981, 911815, 10049700, 10574970, 11389679, 11557028, 11564694, 12824232, 14574404 Closed in the default model.

1209. MAR05740
   Na+ [extracellular] + proline [extracellular] + serine [cytosol] → Na+ [cytosol] + proline [cytosol] + serine [extracellular]
   Genes: SLC7A6
   Evidence: PMID 14770309, 14770310

1210. MAR05506
   proline [cytosol] + serine [extracellular] → proline [extracellular] + serine [cytosol]
   Genes: SLC7A5
   Evidence: PMID 14770309, 14770310 Closed in the default model.

1211. MAR05742
   Na+ [extracellular] + proline [extracellular] + tryptophan [cytosol] → Na+ [cytosol] + proline [cytosol] + tryptophan [extracellular]
   Genes: SLC7A6
   Evidence: PMID 14770309, 14770310

1212. MAR05527
   proline [cytosol] + tryptophan [extracellular] → proline [extracellular] + tryptophan [cytosol]
   Genes: SLC7A5 or ABCA1
   Evidence: PMID 14770309, 14770310 Closed in the default model.

1213. MAR05744
   Na+ [extracellular] + proline [extracellular] + tyrosine [cytosol] → Na+ [cytosol] + proline [cytosol] + tyrosine [extracellular]
   Genes: SLC7A6
   Evidence: PMID 14770309, 14770310

1214. MAR05564
   proline [cytosol] + valine [extracellular] → proline [extracellular] + valine [cytosol]
   Genes: SLC7A5
   Evidence: PMID 14770309, 14770310 Closed in the default model.

1215. MAR05748
   Na+ [extracellular] + proline [extracellular] + valine [cytosol] → Na+ [cytosol] + proline [cytosol] + valine [extracellular]
   Genes: SLC7A6
   Evidence: PMID 14770309, 14770310

1216. MAR05565
   proline [cytosol] + threonine [extracellular] → proline [extracellular] + threonine [cytosol]
   Genes: SLC7A5
   Evidence: PMID 14770309, 14770310 Closed in the default model.

1217. MAR05749
   Na+ [extracellular] + proline [extracellular] + threonine [cytosol] → Na+ [cytosol] + proline [cytosol] + threonine [extracellular]
   Genes: SLC7A6
   Evidence: PMID 14770309, 14770310

1218. MAR05641
   Na+ [extracellular] + proline [cytosol] + serine [extracellular] → Na+ [cytosol] + proline [extracellular] + serine [cytosol]
   Genes: SLC7A6 or SLC7A5
   Evidence: PMID 14770309, 14770310 Closed in the default model.

1219. MAR05879
   Na+ [extracellular] + ornithine [cytosol] + proline [extracellular] → Na+ [cytosol] + ornithine [extracellular] + proline [cytosol]
   Genes: SLC7A6
   Evidence: PMID 14770309, 14770310

1220. MAR05942
   ornithine [extracellular] + serine [cytosol] → ornithine [cytosol] + serine [extracellular]
   Genes: SLC7A9 and SLC7A6 and SLC3A1
   Evidence: PMID 14770309, 14770310

1221. MAR05889
   Na+ [extracellular] + ornithine [cytosol] + valine [extracellular] → Na+ [cytosol] + ornithine [extracellular] + valine [cytosol]
   Genes: SLC7A6
   Evidence: PMID 14770309, 14770310

1222. MAR05943
   methionine [cytosol] + ornithine [extracellular] → methionine [extracellular] + ornithine [cytosol]
   Genes: SLC7A9 and SLC7A6 and SLC3A1
   Evidence: PMID 14770309, 14770310

1223. MAR05894
   Na+ [extracellular] + ornithine [cytosol] + threonine [extracellular] → Na+ [cytosol] + ornithine [extracellular] + threonine [cytosol]
   Genes: SLC7A6
   Evidence: PMID 14770309, 14770310

1224. MAR05944
   ornithine [extracellular] + tryptophan [cytosol] → ornithine [cytosol] + tryptophan [extracellular]
   Genes: SLC7A9 and SLC7A6 and SLC3A1
   Evidence: PMID 14770309, 14770310

1225. MAR05665
   Na+ [extracellular] + serine [cytosol] + tryptophan [extracellular] → Na+ [cytosol] + serine [extracellular] + tryptophan [cytosol]
   Genes: SLC7A6 or SLC7A5
   Evidence: PMID 14770309, 14770310 Closed in the default model.

1226. MAR05636
   Na+ [extracellular] + serine [extracellular] + tryptophan [cytosol] → Na+ [cytosol] + serine [cytosol] + tryptophan [extracellular]
   Genes: SLC7A6 or SLC7A5
   Evidence: PMID 14770309, 14770310 Closed in the default model.

1227. MAR05509
   serine [cytosol] + threonine [extracellular] → serine [extracellular] + threonine [cytosol]
   Genes: SLC7A5
   Evidence: PMID 14770309, 14770310 Closed in the default model.

1228. MAR05638
   Na+ [extracellular] + serine [extracellular] + tyrosine [cytosol] → Na+ [cytosol] + serine [cytosol] + tyrosine [extracellular]
   Genes: SLC7A6 or SLC7A5
   Evidence: PMID 14770309, 14770310 Closed in the default model.

1229. MAR05695
   Na+ [extracellular] + serine [cytosol] + tyrosine [extracellular] → Na+ [cytosol] + serine [extracellular] + tyrosine [cytosol]
   Genes: SLC7A6
   Evidence: PMID 14770309, 14770310

1230. MAR06374
   H+ [extracellular] + serine [extracellular] → H+ [cytosol] + serine [cytosol]
   Genes: SLC36A1 or SLC36A4 or SLC36A3 or SLC36A2
   Evidence: PMID 12748860 Closed in the default model.

1231. MAR05770
   Na+ [extracellular] + serine [cytosol] + valine [extracellular] → Na+ [cytosol] + serine [extracellular] + valine [cytosol]
   Genes: SLC7A6
   Evidence: PMID 14770309, 14770310

1232. MAR06375
   Na+ [extracellular] + serine [extracellular] → Na+ [cytosol] + serine [cytosol]
   Genes: SLC6A15 or SLC38A1 or SLC38A2 or SLC38A4 or SLC6A19 or SLC6A14
   Evidence: PMID 12845534, 10823827, 11452978, 15632147 Closed in the default model.

1233. MAR05785
   Na+ [extracellular] + serine [cytosol] + threonine [extracellular] → Na+ [cytosol] + serine [extracellular] + threonine [cytosol]
   Genes: SLC7A6 or SLC1A5 or SLC1A4
   Evidence: PMID 14770309, 14770310 Closed in the default model.

1234. MAR06381
   H+ [cytosol] + Na+ [extracellular] + serine [extracellular] → H+ [extracellular] + Na+ [cytosol] + serine [cytosol]
   Genes: SLC38A5 or SLC38A1 or SLC38A2 or SLC38A4 or SLC6A14
   Evidence: PMID 12845534 Closed in the default model.

1235. MAR08687
   cystine [extracellular] + serine [cytosol] → cystine [cytosol] + serine [extracellular]
   Genes: SLC7A9 and SLC7A6 and SLC3A1

1236. MAR08735
   H+ [cytosol] + 2 Na+ [extracellular] + serine [extracellular] → H+ [extracellular] + 2 Na+ [cytosol] + serine [cytosol]
   Genes: SLC38A5

1237. MAR05114
   serine [cytosol] → serine [mitochondria]
   Genes: SFXN1 or SFXN3
   Evidence: PMID 30442778

1238. MAR04468
   serine [cytosol] → serine [peroxisome] Closed in the default model.

1239. MAR09600
   chloride [extracellular] + 2 Na+ [extracellular] + serine [extracellular] → chloride [cytosol] + 2 Na+ [cytosol] + serine [cytosol]
   Genes: SLC6A9 or SLC6A14 Closed in the default model.

1240. Serine Transport by B0At3
   chloride [extracellular] + Na+ [extracellular] + serine [extracellular] → chloride [cytosol] + Na+ [cytosol] + serine [cytosol]
   Genes: CLTRN and SLC6A18 Closed in the default model.

1241. MAR05674
   Na+ [extracellular] + threonine [cytosol] + tryptophan [extracellular] → Na+ [cytosol] + threonine [extracellular] + tryptophan [cytosol]
   Genes: SLC7A6 or SLC7A5
   Evidence: PMID 14770309, 14770310 Closed in the default model.

1242. MAR05786
   methionine [cytosol] + Na+ [extracellular] + threonine [extracellular] → methionine [extracellular] + Na+ [cytosol] + threonine [cytosol]
   Genes: SLC7A6
   Evidence: PMID 14770309, 14770310

1243. MAR05704
   Na+ [extracellular] + threonine [cytosol] + tyrosine [extracellular] → Na+ [cytosol] + threonine [extracellular] + tyrosine [cytosol]
   Genes: SLC7A6
   Evidence: PMID 14770309, 14770310

1244. MAR05787
   Na+ [extracellular] + threonine [extracellular] + tryptophan [cytosol] → Na+ [cytosol] + threonine [cytosol] + tryptophan [extracellular]
   Genes: SLC7A6
   Evidence: PMID 14770309, 14770310

1245. MAR05779
   Na+ [extracellular] + threonine [cytosol] + valine [extracellular] → Na+ [cytosol] + threonine [extracellular] + valine [cytosol]
   Genes: SLC7A6
   Evidence: PMID 14770309, 14770310

1246. MAR05788
   Na+ [extracellular] + phenylalanine [cytosol] + threonine [extracellular] → Na+ [cytosol] + phenylalanine [extracellular] + threonine [cytosol]
   Genes: SLC7A6
   Evidence: PMID 14770309, 14770310

1247. MAR05920
   lysine [extracellular] + threonine [cytosol] → lysine [cytosol] + threonine [extracellular]
   Genes: SLC7A9 and SLC7A6 and SLC3A1
   Evidence: PMID 14770309, 14770310

1248. MAR05789
   Na+ [extracellular] + threonine [extracellular] + tyrosine [cytosol] → Na+ [cytosol] + threonine [cytosol] + tyrosine [extracellular]
   Genes: SLC7A6
   Evidence: PMID 14770309, 14770310

1249. MAR05952
   ornithine [extracellular] + threonine [cytosol] → ornithine [cytosol] + threonine [extracellular]
   Genes: SLC7A9 and SLC7A6 and SLC3A1
   Evidence: PMID 14770309, 14770310

1250. MAR05791
   leucine [cytosol] + Na+ [extracellular] + threonine [extracellular] → leucine [extracellular] + Na+ [cytosol] + threonine [cytosol]
   Genes: SLC7A6
   Evidence: PMID 14770309, 14770310

1251. MAR05968
   histidine [extracellular] + threonine [cytosol] → histidine [cytosol] + threonine [extracellular]
   Genes: SLC7A9 and SLC7A6 and SLC3A1
   Evidence: PMID 14770309, 14770310

1252. MAR05792
   Na+ [extracellular] + proline [cytosol] + threonine [extracellular] → Na+ [cytosol] + proline [extracellular] + threonine [cytosol]
   Genes: SLC7A6
   Evidence: PMID 14770309, 14770310

1253. MAR06373
   H+ [extracellular] + proline [extracellular] → H+ [cytosol] + proline [cytosol]
   Genes: SLC36A1 or SLC36A4 or SLC36A3 or SLC36A2
   Evidence: PMID 12748860 Closed in the default model.

1254. MAR05671
   Na+ [extracellular] + proline [cytosol] + tryptophan [extracellular] → Na+ [cytosol] + proline [extracellular] + tryptophan [cytosol]
   Genes: SLC7A6 or SLC7A5
   Evidence: PMID 14770309, 14770310 Closed in the default model.

1255. MAR08938
   2 Na+ [extracellular] + proline [extracellular] → 2 Na+ [cytosol] + proline [cytosol]
   Genes: SLC6A7 Closed in the default model.

1256. MAR05701
   Na+ [extracellular] + proline [cytosol] + tyrosine [extracellular] → Na+ [cytosol] + proline [extracellular] + tyrosine [cytosol]
   Genes: SLC7A6
   Evidence: PMID 14770309, 14770310

1257. MAR09617
   chloride [extracellular] + Na+ [extracellular] + proline [extracellular] → chloride [cytosol] + Na+ [cytosol] + proline [cytosol]
   Genes: SLC6A7 Closed in the default model.

1258. MAR05777
   Na+ [extracellular] + proline [cytosol] + valine [extracellular] → Na+ [cytosol] + proline [extracellular] + valine [cytosol]
   Genes: SLC7A6
   Evidence: PMID 14770309, 14770310

1259. Transport of L-Proline by the Apical Imino Amino Acid Transporters
   chloride [extracellular] + 2 Na+ [extracellular] + proline [extracellular] → chloride [cytosol] + 2 Na+ [cytosol] + proline [cytosol]
   Genes: CLTRN and SLC6A20
   Evidence: PMID 19657969, 15632147, 18195088, 18400692 Closed in the default model.

1260. MAR05917
   lysine [extracellular] + proline [cytosol] → lysine [cytosol] + proline [extracellular]
   Genes: SLC7A9 and SLC7A6 and SLC3A1
   Evidence: PMID 14770309, 14770310

1261. MAR05949
   ornithine [extracellular] + proline [cytosol] → ornithine [cytosol] + proline [extracellular]
   Genes: SLC7A9 and SLC7A6 and SLC3A1
   Evidence: PMID 14770309, 14770310

1262. MAR04963
   glutamate [mitochondria] + proline [cytosol] → glutamate [cytosol] + proline [mitochondria]
   Evidence: PMID 11004451, 8898903 Closed in the default model.

1263. MAR04931
   cystine [extracellular] + glutamate [cytosol] → cystine [cytosol] + glutamate [extracellular]
   Genes: SLC7A11 and SLC3A2
   Evidence: PMID 14770309, 14770310

1264. MAR04932
   glutamate [extracellular] + H+ [extracellular] + K+ [cytosol] + 3 Na+ [extracellular] → glutamate [cytosol] + H+ [cytosol] + K+ [extracellular] + 3 Na+ [cytosol]
   Genes: SLC1A3 or SLC1A6 or SLC1A1 or SLC1A2 or SLC1A7
   Evidence: PMID 14530974 Closed in the default model.

1265. MAR05332
   ATP [cytosol] + glutamate [cytosol] + H2O [cytosol] → ADP [cytosol] + glutamate [extracellular] + H+ [cytosol] + Pi [cytosol]
   Genes: SLC17A6 or SLC17A7 or SLC17A8 Closed in the default model.

1266. MAR05330
   glutamate [extracellular] + Na+ [extracellular] → glutamate [cytosol] + Na+ [cytosol]
   Genes: SLC1A3 or SLC1A6 or SLC1A1 or SLC1A2 or SLC1A7 or SLC6A19 or SLC25A20
   Evidence: PMID 10823827 Closed in the default model.

1267. MAR03825
   aspartate [mitochondria] + glutamate [cytosol] + H+ [inner mitochondria] → aspartate [cytosol] + glutamate [mitochondria] + H+ [mitochondria]
   Genes: SLC25A13 or SLC25A12
   Evidence: PMID 14598172, 18406340 Closed in the default model.

1268. MAR09737
   aspartate [cytosol] → aspartate [extracellular] Closed in the default model.

1269. MAR05328
   aspartate [extracellular] + Na+ [extracellular] → aspartate [cytosol] + Na+ [cytosol]
   Genes: SLC1A3 or SLC1A6 or SLC1A1 or SLC1A2 or SLC25A20
   Evidence: PMID 10823827 Closed in the default model.

1270. MAR03863
   3-sulfinoalanine [cytosol] + aspartate [mitochondria] ⇌ 3-sulfinoalanine [mitochondria] + aspartate [cytosol]
   Genes: SLC25A13 or SLC25A12

1271. MAR03864
   3-sulfinoalanine [mitochondria] + glutamate [cytosol] + H+ [inner mitochondria] → 3-sulfinoalanine [cytosol] + glutamate [mitochondria] + H+ [mitochondria]
   Genes: SLC25A13 or SLC25A12 Closed in the default model.

1272. MAR05447
   aspartate [extracellular] + H+ [extracellular] + K+ [cytosol] + 3 Na+ [extracellular] → aspartate [cytosol] + H+ [cytosol] + K+ [extracellular] + 3 Na+ [cytosol]
   Genes: SLC1A3 or SLC1A6 or SLC1A1 or SLC1A2 or SLC1A7
   Evidence: PMID 14530974 Closed in the default model.

1273. Aspartate Intake by System Asct-1 Transporter
   aspartate [extracellular] + Na+ [extracellular] + proline [cytosol] → aspartate [cytosol] + Na+ [cytosol] + proline [extracellular]
   Genes: SLC1A4
   Evidence: PMID 14502423, 11824937

1274. MAR05122
   glutamate [cytosol] + H+ [cytosol] → glutamate [mitochondria] + H+ [mitochondria]
   Genes: SLC25A22 or SLC25A18
   Evidence: PMID 14598172, 8132483

1275. MAR08888
   glutamate [cytosol] → glutamate [endoplasmic reticulum] Closed in the default model.

1276. Orotate-Glutamate Antiport, EC 3.1.1.31
   glutamate [cytosol] + orotate [extracellular] ⇌ glutamate [extracellular] + orotate [cytosol]
   Genes: SLC22A7

1277. Glutamate Intake by System Asct-1 Transporter
   glutamate [extracellular] + Na+ [extracellular] + proline [cytosol] → glutamate [cytosol] + Na+ [cytosol] + proline [extracellular]
   Genes: SLC1A4
   Evidence: PMID 14502423, 11824937

1278. Glutamate Transport by B0At3
   chloride [extracellular] + glutamate [extracellular] + Na+ [extracellular] → chloride [cytosol] + glutamate [cytosol] + Na+ [cytosol]
   Genes: CLTRN and SLC6A18 Closed in the default model.

1279. MAR04875
   orotate [cytosol] → orotate [extracellular]
   Evidence: PMID 7419607 Closed in the default model.

1280. Orotate Transporter
   H+ [extracellular] + orotate [extracellular] → H+ [cytosol] + orotate [cytosol]
   Evidence: PMID 21749716 Closed in the default model.

1281. MAR05126
   proline [mitochondria] + H+ [inner mitochondria] → H+ [mitochondria] + proline [cytosol] Closed in the default model.

1282. MAR05125
   proline [cytosol] + H+ [inner mitochondria] → H+ [mitochondria] + proline [mitochondria]
   Evidence: PMID 11004451 Closed in the default model.

1283. Transport of L-Proline   via Proton Symport, Reversible, Lysosomal, EC 1.14.11.2
   H+ [lysosome] + proline [lysosome] ⇌ H+ [cytosol] + proline [cytosol]
   Genes: SLC36A1
   Evidence: PMID 11390972, 11959859

1284. Transport of L-Proline, Mitochondrial, EC 1.5.99.8
   proline [cytosol] → proline [mitochondria] Closed in the default model.

1285. MAR05794
   Na+ [extracellular] + threonine [extracellular] + valine [cytosol] → Na+ [cytosol] + threonine [cytosol] + valine [extracellular]
   Genes: SLC7A6
   Evidence: PMID 14770309, 14770310

1286. MAR05117
   threonine [cytosol] → threonine [mitochondria]
   Evidence: PMID 911815, 12930836, 16288981 Closed in the default model.

1287. MAR05529
   tryptophan [cytosol] + valine [extracellular] → tryptophan [extracellular] + valine [cytosol]
   Genes: SLC7A5 or ABCA1
   Evidence: PMID 14770309, 14770310 Closed in the default model.

1288. MAR05668
   Na+ [extracellular] + tryptophan [extracellular] + tyrosine [cytosol] → Na+ [cytosol] + tryptophan [cytosol] + tyrosine [extracellular]
   Genes: SLC7A6 or SLC7A5
   Evidence: PMID 14770309, 14770310 Closed in the default model.

1289. MAR05697
   Na+ [extracellular] + tryptophan [cytosol] + tyrosine [extracellular] → Na+ [cytosol] + tryptophan [extracellular] + tyrosine [cytosol]
   Genes: SLC7A6
   Evidence: PMID 14770309, 14770310

1290. Transport of L-Tryptophan by Atb0 Transporter
   chloride [extracellular] + 2 Na+ [extracellular] + tryptophan [extracellular] → chloride [cytosol] + 2 Na+ [cytosol] + tryptophan [cytosol]
   Genes: SLC6A14
   Evidence: PMID 18195088 Closed in the default model.

1291. MAR05772
   Na+ [extracellular] + tryptophan [cytosol] + valine [extracellular] → Na+ [cytosol] + tryptophan [extracellular] + valine [cytosol]
   Genes: SLC7A6
   Evidence: PMID 14770309, 14770310

1292. Transport of 3-Hydroxy-L-Kynurenine
   tryptophan [cytosol] + 3-hydroxy-L-kynurenine [extracellular] ⇌ 3-hydroxy-L-kynurenine [cytosol] + tryptophan [extracellular]
   Genes: SLC7A5

1293. Tyrptophan Transport by B0At3
   chloride [extracellular] + Na+ [extracellular] + tryptophan [extracellular] → chloride [cytosol] + Na+ [cytosol] + tryptophan [cytosol]
   Genes: CLTRN and SLC6A18 Closed in the default model.

1294. MAR05919
   lysine [extracellular] + valine [cytosol] → lysine [cytosol] + valine [extracellular]
   Genes: SLC7A9 and SLC7A6 and SLC3A1
   Evidence: PMID 14770309, 14770310

1295. MAR05774
   Na+ [extracellular] + tyrosine [cytosol] + valine [extracellular] → Na+ [cytosol] + tyrosine [extracellular] + valine [cytosol]
   Genes: SLC7A6
   Evidence: PMID 14770309, 14770310

1296. Transport of L-Tyrosine by Atb0 Transporter
   chloride [extracellular] + 2 Na+ [extracellular] + tyrosine [extracellular] → chloride [cytosol] + 2 Na+ [cytosol] + tyrosine [cytosol]
   Genes: SLC6A14
   Evidence: PMID 18195088 Closed in the default model.

1297. MAR05946
   ornithine [extracellular] + tyrosine [cytosol] → ornithine [cytosol] + tyrosine [extracellular]
   Genes: SLC7A9 and SLC7A6 and SLC3A1
   Evidence: PMID 14770309, 14770310

1298. Tyrosine Transport by B0At3
   chloride [extracellular] + Na+ [extracellular] + tyrosine [extracellular] → chloride [cytosol] + Na+ [cytosol] + tyrosine [cytosol]
   Genes: CLTRN and SLC6A18 Closed in the default model.

1299. MAR05099
   tyrosine [cytosol] + H+ [inner mitochondria] → H+ [mitochondria] + tyrosine [mitochondria]
   Evidence: PMID 12930836, 16288981, 911815, 10049700, 10574970, 11389679, 11557028, 11564694, 12824232, 14574404

1300. Vesicular Transport
   tyrosine [cytosol] → tyrosine [mitochondria]
   Evidence: PMID 10049700, 10574970, 11389679, 11557028, 11564694, 12824232, 12930836, 14574404, 16288981, 911815 Closed in the default model.

1301. MAR05951
   ornithine [extracellular] + valine [cytosol] → ornithine [cytosol] + valine [extracellular]
   Genes: SLC7A9 and SLC7A6 and SLC3A1
   Evidence: PMID 14770309, 14770310

1302. MAR09598
   chloride [extracellular] + 2 Na+ [extracellular] + valine [extracellular] → chloride [cytosol] + 2 Na+ [cytosol] + valine [cytosol]
   Genes: SLC6A9 or SLC6A14 Closed in the default model.

1303. MAR05967
   histidine [extracellular] + valine [cytosol] → histidine [cytosol] + valine [extracellular]
   Genes: SLC7A9 and SLC7A6 and SLC3A1
   Evidence: PMID 14770309, 14770310

1304. Valine Transport by B0At3
   chloride [extracellular] + Na+ [extracellular] + valine [extracellular] → chloride [cytosol] + Na+ [cytosol] + valine [cytosol]
   Genes: CLTRN and SLC6A18 Closed in the default model.

1305. MAR05118
   valine [cytosol] + H+ [inner mitochondria] → H+ [mitochondria] + valine [mitochondria]

1306. Valine Reversible Mitochondrial Transport
   valine [cytosol] → valine [mitochondria]
   Evidence: PMID 11004451 Closed in the default model.

1307. MAR05795
   homoserine [cytosol] + Na+ [extracellular] + threonine [extracellular] → homoserine [extracellular] + Na+ [cytosol] + threonine [cytosol]
   Genes: SLC7A6
   Evidence: PMID 14770309, 14770310

1308. Transport of L-Threonine by Atb0 Transporter
   chloride [extracellular] + 2 Na+ [extracellular] + threonine [extracellular] → chloride [cytosol] + 2 Na+ [cytosol] + threonine [cytosol]
   Genes: SLC6A14
   Evidence: PMID 18195088 Closed in the default model.

1309. MAR05945
   ornithine [extracellular] + phenylalanine [cytosol] → ornithine [cytosol] + phenylalanine [extracellular]
   Genes: SLC7A9 and SLC7A6 and SLC3A1
   Evidence: PMID 14770309, 14770310

1310. MAR05947
   cysteine [cytosol] + ornithine [extracellular] → cysteine [extracellular] + ornithine [cytosol]
   Genes: SLC7A9 and SLC7A6 and SLC3A1
   Evidence: PMID 14770309, 14770310

1311. MAR05948
   leucine [cytosol] + ornithine [extracellular] → leucine [extracellular] + ornithine [cytosol]
   Genes: SLC7A9 and SLC7A6 and SLC3A1
   Evidence: PMID 14770309, 14770310

1312. MAR05950
   asparagine [cytosol] + ornithine [extracellular] → asparagine [extracellular] + ornithine [cytosol]
   Genes: SLC7A9 and SLC7A6 and SLC3A1
   Evidence: PMID 14770309, 14770310

1313. MAR05953
   homoserine [cytosol] + ornithine [extracellular] → homoserine [extracellular] + ornithine [cytosol]
   Genes: SLC7A9 and SLC7A6 and SLC3A1
   Evidence: PMID 14770309, 14770310

1314. MAR05954
   isoleucine [cytosol] + ornithine [extracellular] → isoleucine [extracellular] + ornithine [cytosol]
   Genes: SLC7A9 and SLC7A6 and SLC3A1
   Evidence: PMID 14770309, 14770310

1315. MAR05115
   phenylalanine [cytosol] + H+ [inner mitochondria] → H+ [mitochondria] + phenylalanine [mitochondria]

1316. MAR05116
   phenylalanine [mitochondria] + H+ [inner mitochondria] → H+ [mitochondria] + phenylalanine [cytosol] Closed in the default model.

1317. Transport of L-Kynurenine
   phenylalanine [cytosol] + kynurenine [extracellular] → kynurenine [cytosol] + phenylalanine [extracellular]
   Genes: SLC7A8 Closed in the default model.

1318. Transport of L-Kynurenine
   kynurenine [extracellular] ⇌ kynurenine [cytosol]
   Genes: SLC43A1 or SLC43A2

1319. Transport of Methyl-Histidine by System L Transport (Lat2), EC 3.1.1.4
   phenylalanine [cytosol] + 3-Methylhistidine [extracellular] → phenylalanine [extracellular] + 3-Methylhistidine [cytosol]
   Evidence: PMID 2506342 Closed in the default model.

1320. Transport of Methyl-Histidine by System N Transport, EC 3.1.1.4
   Na+ [cytosol] + 3-Methylhistidine [cytosol] ⇌ Na+ [extracellular] + 3-Methylhistidine [extracellular]
   Evidence: PMID 2506342

1321. Transport of Methyl-Histidine by System L Transport (Lat1), EC 3.1.1.4
   leucine [cytosol] + 3-Methylhistidine [extracellular] → leucine [extracellular] + 3-Methylhistidine [cytosol]
   Evidence: PMID 2506342 Closed in the default model.

1322. MAR05112
   methionine [cytosol] → methionine [mitochondria]
   Evidence: PMID 911815, 12930836, 16288981 Closed in the default model.

1323. MAR05916
   leucine [cytosol] + lysine [extracellular] → leucine [extracellular] + lysine [cytosol]
   Genes: SLC7A9 and SLC7A6 and SLC3A1
   Evidence: PMID 14770309, 14770310

1324. MAR05109
   leucine [cytosol] + H+ [inner mitochondria] → H+ [mitochondria] + leucine [mitochondria]

1325. Transport of L-Leucine, Mitochondrial, EC 1.1.1.28
   leucine [cytosol] → leucine [mitochondria]
   Evidence: PMID 11004451 Closed in the default model.

1326. Transport of 3, 4-Dihydroxy-L-Phenylalanine by Lat1 in Association with 4F2Hc, Across the Apical Surface of the Membranes
   L-dopa [extracellular] + leucine [cytosol] → L-dopa [cytosol] + leucine [extracellular]
   Genes: SLC7A5 and SLC3A2
   Evidence: PMID 19035290, 12634921, 11901210

1327. MAR08081
   L-dopa [cytosol] → L-dopa [extracellular]
   Genes: SLC16A10 Closed in the default model.

1328. Transport of L-Cystine in Exchange of L-Leucine by B0, +At Transporter
   cystine [extracellular] + leucine [cytosol] → cystine [cytosol] + leucine [extracellular]
   Genes: SLC7A9 and SLC3A1
   Evidence: PMID 10958334, 19184091, 18195088, 11546643

Subsystem: Transport reactions